One subsystem of KBase model GCF_001027545.1, a genome-scale metabolic model of Endomicrobium proavitum: 14 reactions and 15 genes.
The model file names no subsystems; reactions are grouped by the subsystem or pathway that their identifiers have in BiGG, VMH, KEGG or MetaCyc, so a group may be only a fragment of its pathway.

- ATP + L-Aspartate <=> ADP + 4-Phospho-L-aspartate in the cytosol. ATP:L-aspartate 4-phosphotransferase (EC 2.7.2.4), encoded by Epro_RS05975.
- NADPH + H+ + 4-Phospho-L-aspartate => NADP + Phosphate + L-Aspartate4-semialdehyde in the cytosol. L-Aspartate-4-semialdehyde:NADP+ oxidoreductase (phosphorylating) (EC 1.2.1.11), encoded by Epro_RS02610.
- NAD + L-Homoserine <=> NADH + H+ + L-Aspartate4-semialdehyde in the cytosol. L-Homoserine:NAD+ oxidoreductase (EC 1.1.1.3), encoded by Epro_RS05440.
- NADP + L-Homoserine <=> NADPH + H+ + L-Aspartate4-semialdehyde in the cytosol. L-Homoserine:NADP+ oxidoreductase (EC 1.1.1.3), encoded by Epro_RS05440.
- ATP + L-Homoserine <=> ADP + H+ + O-Phospho-L-homoserine in the cytosol. ATP:L-homoserine O-phosphotransferase (EC 2.7.1.39), encoded by Epro_RS05970.
- H2O + O-Phospho-L-homoserine => Phosphate + L-Threonine in the cytosol. O-phospho-L-homoserine phosphate-lyase (adding water;L-threonine-forming) (EC 4.2.3.1, 4.2.99.2), encoded by Epro_RS04740.
- NAD + 3-Phosphoglycerate <=> NADH + H+ + 3-Phosphonooxypyruvate in the cytosol. 3-Phospho-D-glycerate:NAD+ 2-oxidoreductase (EC 1.1.1.95), encoded by Epro_RS01795.
- H2O + Cystathionine => NH3 + L-Cysteine + 2-Oxobutyrate in the cytosol. L-cystathionine cysteine-lyase (deaminating; 2-oxobutanoate-forming) (EC 4.4.1.1), encoded by Epro_RS03545.
- Glycine + H+ + Succinyl-CoA => CoA + CO2 + 5-Aminolevulinate in the cytosol. Succinyl-CoA:glycine C-succinyl-transferase(decarboxylating) (EC 2.3.1.37), no gene assigned.
- NAD + Dihydrolipolprotein <=> NADH + H+ + Lipoylprotein in the cytosol. dihydrolipoylprotein:NAD+ oxidoreductase (EC 1.8.1.4), encoded by Epro_RS01445 or Epro_RS01985 or (Epro_RS01985 and Epro_RS02000 and Epro_RS01990).
- Glycine + H+ + Lipoylprotein => CO2 + S-Aminomethyldihydrolipoylprotein in the cytosol. glycine:lipoylprotein oxidoreductase (decarboxylating and acceptor-aminomethylating) (EC 1.4.4.2), encoded by Epro_RS02000 or Epro_RS01990.
- Tetrahydrofolate + S-Aminomethyldihydrolipoylprotein => NH3 + 5-10-Methylenetetrahydrofolate + Dihydrolipolprotein in the cytosol. S-aminomethyldihydrolipoylprotein:(6S)-tetrahydrofolate aminomethyltransferase (ammonia-forming) (EC 2.1.2.10), encoded by Epro_RS01985 and Epro_RS01450.
- H2O + Glycine + 5-10-Methylenetetrahydrofolate <=> L-Serine + Tetrahydrofolate in the cytosol. 5,10-Methylenetetrahydrofolate:glycine hydroxymethyltransferase (EC 2.1.2.1), encoded by Epro_RS04905.
- L-Serine + Indoleglycerol phosphate => H2O + L-Tryptophan + Glyceraldehyde3-phosphate in the cytosol. L-serine hydro-lyase [adding 1-C-(indol-3-yl)glycerol 3-phosphate; L-tryptophan and glyceraldehyde-3-phosphate-forming] (EC 4.2.1.20), encoded by Epro_RS03620 and Epro_RS03615.

Genes: Epro_RS01445, Epro_RS01985, Epro_RS02000, Epro_RS01990, Epro_RS05975, Epro_RS04905, Epro_RS05440, Epro_RS02610, Epro_RS05970, Epro_RS04740, Epro_RS01795, Epro_RS01450, Epro_RS03545, Epro_RS03620, Epro_RS03615

Subsystem: Glycine, serine and threonine metabolism